eciML1515_batch (ecModels, model): Transport (part 4 of 4)
Organism: Escherichia coli str. K-12 substr. MG1655
488 reactions and 215 genes.
The model file names no subsystems; reactions are grouped by the subsystem or pathway that their identifiers have in BiGG, VMH, KEGG or MetaCyc, so a group may be only a fragment of its pathway.

- 1,2-ditetradec-7-enoyl-sn-glycerol 3-phosphate [cytosol] + ATP [cytosol] + H2O [cytosol] + 9.7466e-07 prot_P60752 [cytosol] → H+ [cytosol] + ADP [cytosol] + Phosphate [cytosol] + 1,2-ditetradec-7-enoyl-sn-glycerol 3-phosphate [periplasm]. Phosphatidate transport via ABC system (n-C14:1, periplasm) (No1), encoded by msbA [b0914].
- H2O [periplasm] + 1,2-ditetradec-7-enoyl-sn-glycerol 3-phosphate [periplasm] + 9.5785e-07 prot_P0A924 [cytosol] → 1,2-Diacyl-sn-glycerol (ditetradec-7-enoyl, n-C14:1) [periplasm] + Phosphate [periplasm]. Phosphatidate phosphatase (periplasmic, n-C14:1) (No1), encoded by pgpB [b1278].
- H2O [periplasm] + 1,2-ditetradec-7-enoyl-sn-glycerol 3-phosphate [periplasm] + 3.3069e-06 prot_P0A921 [cytosol] → H+ [periplasm] + Tetradecenoate (n-C14:1) [periplasm] + 1-tetradec-7-enoyl-sn-glycerol 3-phosphate [periplasm]. Phospholipase A2 (phosphatidate, n-C14:1) (periplasm) (No1), encoded by pldA [b3821].
- H2O [periplasm] + 1-tetradec-7-enoyl-sn-glycerol 3-phosphate [periplasm] + 2.4582e-08 prot_P0ADA1 [cytosol] → H+ [periplasm] + Tetradecenoate (n-C14:1) [periplasm] + Glycerol 3-phosphate [periplasm]. Lysophospholipase L1 (2-acylglycerophosphotidate, n-C14:1) (periplasm) (No1), encoded by tesA [b0494].
- H2O [periplasm] + 1,2-ditetradec-7-enoyl-sn-glycerol 3-phosphate [periplasm] + 3.3069e-06 prot_P0A921 [cytosol] → 2-tetradec-7-enoyl-sn-glycerol 3-phosphate [periplasm] + Tetradecenoate (n-C14:1) [periplasm]. Phospholipase A1 (phosphatidate, n-C14:1) (periplasm) (No1), encoded by pldA [b3821].
- ATP [cytosol] + 1,2-dihexadec-9-enoyl-sn-glycerol 3-phosphate [cytosol] + H2O [cytosol] + 9.7466e-07 prot_P60752 [cytosol] → H+ [cytosol] + ADP [cytosol] + Phosphate [cytosol] + 1,2-dihexadec-9-enoyl-sn-glycerol 3-phosphate [periplasm]. Phosphatidate transport via ABC system (n-C16:1, periplasm) (No1), encoded by msbA [b0914].
- H2O [periplasm] + 1,2-dihexadec-9-enoyl-sn-glycerol 3-phosphate [periplasm] + 9.5785e-07 prot_P0A924 [cytosol] → 1,2-Diacyl-sn-glycerol (dihexadec-9-enoyl, n-C16:1) [periplasm] + Phosphate [periplasm]. Phosphatidate phosphatase (periplasmic, n-C16:1) (No1), encoded by pgpB [b1278].
- H2O [periplasm] + 1,2-dihexadec-9-enoyl-sn-glycerol 3-phosphate [periplasm] + 3.3069e-06 prot_P0A921 [cytosol] → H+ [periplasm] + 1-hexadec-9-enoyl-sn-glycerol 3-phosphate [periplasm] + Hexadecenoate (n-C16:1) [periplasm]. Phospholipase A2 (phosphatidate, n-C16:1) (periplasm) (No1), encoded by pldA [b3821].
- H2O [periplasm] + 1-hexadec-9-enoyl-sn-glycerol 3-phosphate [periplasm] + 2.4582e-08 prot_P0ADA1 [cytosol] → H+ [periplasm] + Glycerol 3-phosphate [periplasm] + Hexadecenoate (n-C16:1) [periplasm]. Lysophospholipase L1 (2-acylglycerophosphotidate, n-C16:1) (periplasm) (No1), encoded by tesA [b0494].
- H2O [periplasm] + 1,2-dihexadec-9-enoyl-sn-glycerol 3-phosphate [periplasm] + 3.3069e-06 prot_P0A921 [cytosol] → 2-hexadec-9-enoyl-sn-glycerol 3-phosphate [periplasm] + Hexadecenoate (n-C16:1) [periplasm]. Phospholipase A1 (phosphatidate, n-C16:1) (periplasm) (No1), encoded by pldA [b3821].
- ATP [cytosol] + H2O [cytosol] + 1,2-dioctadecanoyl-sn-glycerol 3-phosphate [cytosol] + 9.7466e-07 prot_P60752 [cytosol] → H+ [cytosol] + ADP [cytosol] + Phosphate [cytosol] + 1,2-dioctadecanoyl-sn-glycerol 3-phosphate [periplasm]. Phosphatidate transport via ABC system (n-C18:0, periplasm) (No1), encoded by msbA [b0914].
- H2O [periplasm] + 1,2-dioctadecanoyl-sn-glycerol 3-phosphate [periplasm] + 9.5785e-07 prot_P0A924 [cytosol] → 1,2-Diacyl-sn-glycerol (dioctadecanoyl, n-C18:0) [periplasm] + Phosphate [periplasm]. Phosphatidate phosphatase (periplasmic, n-C18:0) (No1), encoded by pgpB [b1278].
- H2O [periplasm] + 1,2-dioctadecanoyl-sn-glycerol 3-phosphate [periplasm] + 3.3069e-06 prot_P0A921 [cytosol] → 1-octadecanoyl-sn-glycerol 3-phosphate [periplasm] + H+ [periplasm] + Octadecanoate (n-C18:0) [periplasm]. Phospholipase A2 (phosphatidate, n-C18:0) (periplasm) (No1), encoded by pldA [b3821].
- 1-octadecanoyl-sn-glycerol 3-phosphate [periplasm] + H2O [periplasm] + 2.4582e-08 prot_P0ADA1 [cytosol] → H+ [periplasm] + Octadecanoate (n-C18:0) [periplasm] + Glycerol 3-phosphate [periplasm]. Lysophospholipase L1 (2-acylglycerophosphotidate, n-C18:0) (periplasm) (No1), encoded by tesA [b0494].
- H2O [periplasm] + 1,2-dioctadecanoyl-sn-glycerol 3-phosphate [periplasm] + 3.3069e-06 prot_P0A921 [cytosol] → Octadecanoate (n-C18:0) [periplasm] + 2-octadecanoyl-sn-glycerol 3-phosphate [periplasm]. Phospholipase A1 (phosphatidate, n-C18:0) (periplasm) (No1), encoded by pldA [b3821].
- 1.1574e-05 prot_P18200 [cytosol] + pmet_PGPP161pp [periplasm] → Phosphatidylglycerol (dihexadec-9-enoyl, n-C16:1) [periplasm] + Phosphate [periplasm]. Phosphatidylglycerol phosphate phosphatase (periplasm, n-C16:1) (No1), encoded by pgpA [b0418].
- 9.5785e-07 prot_P0A924 [cytosol] + pmet_PGPP161pp [periplasm] → Phosphatidylglycerol (dihexadec-9-enoyl, n-C16:1) [periplasm] + Phosphate [periplasm]. Phosphatidylglycerol phosphate phosphatase (periplasm, n-C16:1) (No2), encoded by pgpB [b1278].
- ATP [cytosol] + Phosphatidylethanolamine (didodecanoyl, n-C12:0) [cytosol] + H2O [cytosol] + 9.7466e-07 prot_P60752 [cytosol] → H+ [cytosol] + Phosphatidylethanolamine (didodecanoyl, n-C12:0) [periplasm] + ADP [cytosol] + Phosphate [cytosol]. Phosphatidylethanolamine transport via ABC system (n-C12:0, periplasm) (No1), encoded by msbA [b0914].
- H2O [periplasm] + Phosphatidylethanolamine (didodecanoyl, n-C12:0) [periplasm] + 3.3069e-06 prot_P0A921 [cytosol] → H+ [periplasm] + Dodecanoate (n-C12:0) [periplasm] + 2-Acyl-sn-glycero-3-phosphoethanolamine (n-C12:0) [periplasm]. Phospholipase A1 (phosphatidylethanolamine, n-C12:0) (periplasm) (No1), encoded by pldA [b3821].
- H2O [periplasm] + Phosphatidylethanolamine (didodecanoyl, n-C12:0) [periplasm] + 3.3069e-06 prot_P0A921 [cytosol] → H+ [periplasm] + 1-Acyl-sn-glycero-3-phosphoethanolamine (n-C12:0) [periplasm] + Dodecanoate (n-C12:0) [periplasm]. Phospholipase A2 (phosphatidylethanolamine, n-C12:0) (periplasm) (No1), encoded by pldA [b3821].
- H2O [periplasm] + 1-Acyl-sn-glycero-3-phosphoethanolamine (n-C12:0) [periplasm] + 2.4582e-08 prot_P0ADA1 [cytosol] → H+ [periplasm] + Sn-Glycero-3-phosphoethanolamine [periplasm] + Dodecanoate (n-C12:0) [periplasm]. Lysophospholipase L1 (2-acylglycerophosphoethanolamine, n-C12:0) (periplasm) (No1), encoded by tesA [b0494].
- 2.4582e-08 prot_P24228 [cytosol] + pmet_MDDEP3pp [periplasm] → Two linked disacharide pentapeptide and tetrapeptide murein units (uncrosslinked, middle of chain) [periplasm]. Murein D,D-endopeptidase (murein5px4p) (periplasm) (No1), encoded by dacB [b3182].
- pmet_MDDEP3pp [periplasm] + 2.2222e-05 prot_P0C0T5 [cytosol] → Two linked disacharide pentapeptide and tetrapeptide murein units (uncrosslinked, middle of chain) [periplasm]. Murein D,D-endopeptidase (murein5px4p) (periplasm) (No2), encoded by mepA [b2328].
- pmet_MDDEP3pp [periplasm] + 2.4582e-08 prot_P0AFI5 [cytosol] → Two linked disacharide pentapeptide and tetrapeptide murein units (uncrosslinked, middle of chain) [periplasm]. Murein D,D-endopeptidase (murein5px4p) (periplasm) (No3), encoded by pbpG [b2134].
- 1.7361e-06 prot_P0AFV4 [cytosol] + pmet_MDDEP3pp [periplasm] → Two linked disacharide pentapeptide and tetrapeptide murein units (uncrosslinked, middle of chain) [periplasm]. Murein D,D-endopeptidase (murein5px4p) (periplasm) (No4), encoded by mepS [b2175].
- 2.4582e-08 prot_P0AD70 [cytosol] + pmet_MDDEP3pp [periplasm] → Two linked disacharide pentapeptide and tetrapeptide murein units (uncrosslinked, middle of chain) [periplasm]. Murein D,D-endopeptidase (murein5px4p) (periplasm) (No5), encoded by ampH [b0376].
- pmet_MDDEP3pp [periplasm] + 2.4582e-08 prot_P76190 [cytosol] → Two linked disacharide pentapeptide and tetrapeptide murein units (uncrosslinked, middle of chain) [periplasm]. Murein D,D-endopeptidase (murein5px4p) (periplasm) (No6), encoded by mepH [b1655].
- pmet_MDDEP3pp [periplasm] + 2.2222e-05 prot_P0AFS9 [cytosol] → Two linked disacharide pentapeptide and tetrapeptide murein units (uncrosslinked, middle of chain) [periplasm]. Murein D,D-endopeptidase (murein5px4p) (periplasm) (No7), encoded by mepM [b1856].
- 2.4582e-08 prot_P24228 [cytosol] + pmet_MDDEP4pp [periplasm] → Three disacharide linked murein units (tetrapeptide crosslinked tetrapeptide (A2pm->D-ala), one uncrosslinked tetrapaptide) (middle of chain) [periplasm]. Murein D,D-endopeptidase (murein4px4px4p) (periplasm) (No1), encoded by dacB [b3182].
- 2.2222e-05 prot_P0C0T5 [cytosol] + pmet_MDDEP4pp [periplasm] → Three disacharide linked murein units (tetrapeptide crosslinked tetrapeptide (A2pm->D-ala), one uncrosslinked tetrapaptide) (middle of chain) [periplasm]. Murein D,D-endopeptidase (murein4px4px4p) (periplasm) (No2), encoded by mepA [b2328].
- 2.4582e-08 prot_P0AFI5 [cytosol] + pmet_MDDEP4pp [periplasm] → Three disacharide linked murein units (tetrapeptide crosslinked tetrapeptide (A2pm->D-ala), one uncrosslinked tetrapaptide) (middle of chain) [periplasm]. Murein D,D-endopeptidase (murein4px4px4p) (periplasm) (No3), encoded by pbpG [b2134].
- 2.4582e-08 prot_P0AD70 [cytosol] + pmet_MDDEP4pp [periplasm] → Three disacharide linked murein units (tetrapeptide crosslinked tetrapeptide (A2pm->D-ala), one uncrosslinked tetrapaptide) (middle of chain) [periplasm]. Murein D,D-endopeptidase (murein4px4px4p) (periplasm) (No4), encoded by ampH [b0376].
- 1.7361e-06 prot_P0AFV4 [cytosol] + pmet_MDDEP4pp [periplasm] → Three disacharide linked murein units (tetrapeptide crosslinked tetrapeptide (A2pm->D-ala), one uncrosslinked tetrapaptide) (middle of chain) [periplasm]. Murein D,D-endopeptidase (murein4px4px4p) (periplasm) (No5), encoded by mepS [b2175].
- 2.4582e-08 prot_P76190 [cytosol] + pmet_MDDEP4pp [periplasm] → Three disacharide linked murein units (tetrapeptide crosslinked tetrapeptide (A2pm->D-ala), one uncrosslinked tetrapaptide) (middle of chain) [periplasm]. Murein D,D-endopeptidase (murein4px4px4p) (periplasm) (No6), encoded by mepH [b1655].
- 2.2222e-05 prot_P0AFS9 [cytosol] + pmet_MDDEP4pp [periplasm] → Three disacharide linked murein units (tetrapeptide crosslinked tetrapeptide (A2pm->D-ala), one uncrosslinked tetrapaptide) (middle of chain) [periplasm]. Murein D,D-endopeptidase (murein4px4px4p) (periplasm) (No7), encoded by mepM [b1856].
- ATP [cytosol] + H2O [cytosol] + Phosphatidylethanolamine (dioctadecanoyl, n-C18:0) [cytosol] + 9.7466e-07 prot_P60752 [cytosol] → H+ [cytosol] + ADP [cytosol] + Phosphate [cytosol] + Phosphatidylethanolamine (dioctadecanoyl, n-C18:0) [periplasm]. Phosphatidylethanolamine transport via ABC system (n-C18:0, periplasm) (No1), encoded by msbA [b0914].
- H2O [periplasm] + Phosphatidylethanolamine (dioctadecanoyl, n-C18:0) [periplasm] + 3.3069e-06 prot_P0A921 [cytosol] → H+ [periplasm] + Octadecanoate (n-C18:0) [periplasm] + 2-Acyl-sn-glycero-3-phosphoethanolamine (n-C18:0) [periplasm]. Phospholipase A1 (phosphatidylethanolamine, n-C18:0) (periplasm) (No1), encoded by pldA [b3821].
- H2O [periplasm] + Phosphatidylethanolamine (dioctadecanoyl, n-C18:0) [periplasm] + 3.3069e-06 prot_P0A921 [cytosol] → H+ [periplasm] + Octadecanoate (n-C18:0) [periplasm] + 1-Acyl-sn-glycero-3-phosphoethanolamine (n-C18:0) [periplasm]. Phospholipase A2 (phosphatidylethanolamine, n-C18:0) (periplasm) (No1), encoded by pldA [b3821].
- H2O [periplasm] + 1-Acyl-sn-glycero-3-phosphoethanolamine (n-C18:0) [periplasm] + 2.4582e-08 prot_P0ADA1 [cytosol] → H+ [periplasm] + Sn-Glycero-3-phosphoethanolamine [periplasm] + Octadecanoate (n-C18:0) [periplasm]. Lysophospholipase L1 (2-acylglycerophosphoethanolamine, n-C18:0) (periplasm) (No1), encoded by tesA [b0494].
- 3.2039e-07 prot_P0C066 [cytosol] + pmet_MLTGY1pp [periplasm] → 2 N-Acetyl-D-glucosamine(anhydrous)N-Acetylmuramyl-tetrapeptide [periplasm]. Murein lytic transglycosylase (murein4p4p) (periplasm) (No1), encoded by mltC [b2963].
- H2O [periplasm] + N-Acetyl-D-glucosamine(anhydrous)N-Acetylmuramyl-tetrapeptide [periplasm] + 1.7361e-06 prot_P0AFV4 [cytosol] → N-Acetyl-D-glucosamine(anhydrous)N-Acetylmuramyl-tripeptide [periplasm] + D-Alanine [periplasm]. N-Acetyl-D-glucosamine(anhydrous)N-Acetylmuramyl-tetrapeptide L,D-carboxypeptidase (periplasmic) (No1), encoded by mepS [b2175].
- 3.2039e-07 prot_P0AGC3 [cytosol] + pmet_MLTGY1pp [periplasm] → 2 N-Acetyl-D-glucosamine(anhydrous)N-Acetylmuramyl-tetrapeptide [periplasm]. Murein lytic transglycosylase (murein4p4p) (periplasm) (No2), encoded by slt [b4392].
- 3.2039e-07 prot_P0A935 [cytosol] + pmet_MLTGY1pp [periplasm] → 2 N-Acetyl-D-glucosamine(anhydrous)N-Acetylmuramyl-tetrapeptide [periplasm]. Murein lytic transglycosylase (murein4p4p) (periplasm) (No3), encoded by mltA [b2813].
- 3.2039e-07 prot_P41052 [cytosol] + pmet_MLTGY1pp [periplasm] → 2 N-Acetyl-D-glucosamine(anhydrous)N-Acetylmuramyl-tetrapeptide [periplasm]. Murein lytic transglycosylase (murein4p4p) (periplasm) (No4), encoded by mltB [b2701].
- 3.2039e-07 prot_P0C960 [cytosol] + pmet_MLTGY1pp [periplasm] → 2 N-Acetyl-D-glucosamine(anhydrous)N-Acetylmuramyl-tetrapeptide [periplasm]. Murein lytic transglycosylase (murein4p4p) (periplasm) (No5), encoded by emtA [b1193].
- 3.2039e-07 prot_P0AGC5 [cytosol] + pmet_MLTGY1pp [periplasm] → 2 N-Acetyl-D-glucosamine(anhydrous)N-Acetylmuramyl-tetrapeptide [periplasm]. Murein lytic transglycosylase (murein4p4p) (periplasm) (No6), encoded by mltF [b2558].
- 3.2039e-07 prot_P0AEZ7 [cytosol] + pmet_MLTGY1pp [periplasm] → 2 N-Acetyl-D-glucosamine(anhydrous)N-Acetylmuramyl-tetrapeptide [periplasm]. Murein lytic transglycosylase (murein4p4p) (periplasm) (No7), encoded by mltD [b0211].
- 3.2039e-07 prot_P28306 [cytosol] + pmet_MLTGY1pp [periplasm] → 2 N-Acetyl-D-glucosamine(anhydrous)N-Acetylmuramyl-tetrapeptide [periplasm]. Murein lytic transglycosylase (murein4p4p) (periplasm) (No8), encoded by mltG [b1097].
- Fused thiol:disulfide interchange protein (reduced) [cytosol] + Protein disulfide isomerase II (oxidized) [periplasm] + 7.716e-05 prot_P0AEG6 [cytosol] + 7.716e-05 prot_P36655 [cytosol] → Fused thiol:disulfide interchange protein (oxidized) [cytosol] + Protein disulfide isomerase II (reduced) [periplasm]. Thiol:disulfide reductase (DsbC) (No1), encoded by dsbC [b2893] and dsbD [b4136].
- 2.9804e-08 prot_P22525 [cytosol] + pmet_MLDCP3App [periplasm] → D-Alanyl-D-alanine [periplasm] + Two disacharide linked murein units, tripeptide crosslinked tripeptide (A2pm->A2pm) (middle of chain) [periplasm]. Murein L,D-carboxypeptidase (murein5px3p) (periplasm) (No1), encoded by ldtD [b0925].
- H2O [periplasm] + Two disacharide linked murein units, tripeptide crosslinked tripeptide (A2pm->A2pm) (middle of chain) [periplasm] + 2.2222e-05 prot_P0C0T5 [cytosol] → Two linked disacharide tripeptide murein units (uncrosslinked, middle of chain) [periplasm]. Murein L,D-endopeptidase (murein3px3p) (periplasm) (No1), encoded by mepA [b2328].
- 2.9804e-08 prot_P39176 [cytosol] + pmet_MLDCP3App [periplasm] → D-Alanyl-D-alanine [periplasm] + Two disacharide linked murein units, tripeptide crosslinked tripeptide (A2pm->A2pm) (middle of chain) [periplasm]. Murein L,D-carboxypeptidase (murein5px3p) (periplasm) (No2), encoded by ldtA [b1990].
- 2.9804e-08 prot_P75954 [cytosol] + pmet_MLDCP3App [periplasm] → D-Alanyl-D-alanine [periplasm] + Two disacharide linked murein units, tripeptide crosslinked tripeptide (A2pm->A2pm) (middle of chain) [periplasm]. Murein L,D-carboxypeptidase (murein5px3p) (periplasm) (No3), encoded by ldtC [b1113].
- 2.9804e-08 prot_P76193 [cytosol] + pmet_MLDCP3App [periplasm] → D-Alanyl-D-alanine [periplasm] + Two disacharide linked murein units, tripeptide crosslinked tripeptide (A2pm->A2pm) (middle of chain) [periplasm]. Murein L,D-carboxypeptidase (murein5px3p) (periplasm) (No4), encoded by ldtE [b1678].
- 2.9804e-08 prot_P0AAX8 [cytosol] + pmet_MLDCP3App [periplasm] → D-Alanyl-D-alanine [periplasm] + Two disacharide linked murein units, tripeptide crosslinked tripeptide (A2pm->A2pm) (middle of chain) [periplasm]. Murein L,D-carboxypeptidase (murein5px3p) (periplasm) (No5), encoded by ldtB [b0819].
- 2.9804e-08 prot_P22525 [cytosol] + pmet_MLDCP1Bpp [periplasm] → D-Alanine [periplasm] + Two linked disacharide tetrapeptide and tripeptide murein units (uncrosslinked, middle of chain) [periplasm]. Murein L,D-carboxypeptidase (murein4p4p) (periplasm) (No1), encoded by ldtD [b0925].
- 2.9804e-08 prot_P39176 [cytosol] + pmet_MLDCP1Bpp [periplasm] → D-Alanine [periplasm] + Two linked disacharide tetrapeptide and tripeptide murein units (uncrosslinked, middle of chain) [periplasm]. Murein L,D-carboxypeptidase (murein4p4p) (periplasm) (No2), encoded by ldtA [b1990].
- 2.9804e-08 prot_P75954 [cytosol] + pmet_MLDCP1Bpp [periplasm] → D-Alanine [periplasm] + Two linked disacharide tetrapeptide and tripeptide murein units (uncrosslinked, middle of chain) [periplasm]. Murein L,D-carboxypeptidase (murein4p4p) (periplasm) (No3), encoded by ldtC [b1113].
- 2.9804e-08 prot_P76193 [cytosol] + pmet_MLDCP1Bpp [periplasm] → D-Alanine [periplasm] + Two linked disacharide tetrapeptide and tripeptide murein units (uncrosslinked, middle of chain) [periplasm]. Murein L,D-carboxypeptidase (murein4p4p) (periplasm) (No4), encoded by ldtE [b1678].
- 2.9804e-08 prot_P0AAX8 [cytosol] + pmet_MLDCP1Bpp [periplasm] → D-Alanine [periplasm] + Two linked disacharide tetrapeptide and tripeptide murein units (uncrosslinked, middle of chain) [periplasm]. Murein L,D-carboxypeptidase (murein4p4p) (periplasm) (No5), encoded by ldtB [b0819].
- 2.4582e-08 prot_P24228 [cytosol] + pmet_MDDEP1pp [periplasm] → Two linked disacharide tetrapeptide murein units (uncrosslinked, middle of chain) [periplasm]. Murein D,D-endopeptidase (murein4px4p) (periplasm) (No1), encoded by dacB [b3182].
- 2.2222e-05 prot_P0C0T5 [cytosol] + pmet_MDDEP1pp [periplasm] → Two linked disacharide tetrapeptide murein units (uncrosslinked, middle of chain) [periplasm]. Murein D,D-endopeptidase (murein4px4p) (periplasm) (No2), encoded by mepA [b2328].
- 2.4582e-08 prot_P0AFI5 [cytosol] + pmet_MDDEP1pp [periplasm] → Two linked disacharide tetrapeptide murein units (uncrosslinked, middle of chain) [periplasm]. Murein D,D-endopeptidase (murein4px4p) (periplasm) (No3), encoded by pbpG [b2134].
- 2.4582e-08 prot_P76190 [cytosol] + pmet_MDDEP1pp [periplasm] → Two linked disacharide tetrapeptide murein units (uncrosslinked, middle of chain) [periplasm]. Murein D,D-endopeptidase (murein4px4p) (periplasm) (No4), encoded by mepH [b1655].
- 2.2222e-05 prot_P0AFS9 [cytosol] + pmet_MDDEP1pp [periplasm] → Two linked disacharide tetrapeptide murein units (uncrosslinked, middle of chain) [periplasm]. Murein D,D-endopeptidase (murein4px4p) (periplasm) (No5), encoded by mepM [b1856].
- 1.7361e-06 prot_P0AFV4 [cytosol] + pmet_MDDEP1pp [periplasm] → Two linked disacharide tetrapeptide murein units (uncrosslinked, middle of chain) [periplasm]. Murein D,D-endopeptidase (murein4px4p) (periplasm) (No6), encoded by mepS [b2175].
- 2.4582e-08 prot_P0AD70 [cytosol] + pmet_MDDEP1pp [periplasm] → Two linked disacharide tetrapeptide murein units (uncrosslinked, middle of chain) [periplasm]. Murein D,D-endopeptidase (murein4px4p) (periplasm) (No7), encoded by ampH [b0376].
- 2.4582e-08 prot_P24228 [cytosol] + pmet_MDDEP2pp [periplasm] → Two linked disacharide tetrapeptide and tripeptide murein units (uncrosslinked, middle of chain) [periplasm]. Murein D,D-endopeptidase (murein3px4p) (periplasm) (No1), encoded by dacB [b3182].
- 2.2222e-05 prot_P0C0T5 [cytosol] + pmet_MDDEP2pp [periplasm] → Two linked disacharide tetrapeptide and tripeptide murein units (uncrosslinked, middle of chain) [periplasm]. Murein D,D-endopeptidase (murein3px4p) (periplasm) (No2), encoded by mepA [b2328].
- 2.4582e-08 prot_P0AFI5 [cytosol] + pmet_MDDEP2pp [periplasm] → Two linked disacharide tetrapeptide and tripeptide murein units (uncrosslinked, middle of chain) [periplasm]. Murein D,D-endopeptidase (murein3px4p) (periplasm) (No3), encoded by pbpG [b2134].
- 2.4582e-08 prot_P76190 [cytosol] + pmet_MDDEP2pp [periplasm] → Two linked disacharide tetrapeptide and tripeptide murein units (uncrosslinked, middle of chain) [periplasm]. Murein D,D-endopeptidase (murein3px4p) (periplasm) (No4), encoded by mepH [b1655].
- 2.2222e-05 prot_P0AFS9 [cytosol] + pmet_MDDEP2pp [periplasm] → Two linked disacharide tetrapeptide and tripeptide murein units (uncrosslinked, middle of chain) [periplasm]. Murein D,D-endopeptidase (murein3px4p) (periplasm) (No5), encoded by mepM [b1856].
- 1.7361e-06 prot_P0AFV4 [cytosol] + pmet_MDDEP2pp [periplasm] → Two linked disacharide tetrapeptide and tripeptide murein units (uncrosslinked, middle of chain) [periplasm]. Murein D,D-endopeptidase (murein3px4p) (periplasm) (No6), encoded by mepS [b2175].
- 2.4582e-08 prot_P0AD70 [cytosol] + pmet_MDDEP2pp [periplasm] → Two linked disacharide tetrapeptide and tripeptide murein units (uncrosslinked, middle of chain) [periplasm]. Murein D,D-endopeptidase (murein3px4p) (periplasm) (No7), encoded by ampH [b0376].
- 3.2039e-07 prot_P0C066 [cytosol] + pmet_MLTGY2pp [periplasm] → N-Acetyl-D-glucosamine(anhydrous)N-Acetylmuramyl-tetrapeptide [periplasm] + N-Acetyl-D-glucosamine(anhydrous)N-Acetylmuramyl-tripeptide [periplasm]. Murein lytic transglycosylase (murein4p3p) (periplasm) (No1), encoded by mltC [b2963].
- 3.2039e-07 prot_P0AGC3 [cytosol] + pmet_MLTGY2pp [periplasm] → N-Acetyl-D-glucosamine(anhydrous)N-Acetylmuramyl-tetrapeptide [periplasm] + N-Acetyl-D-glucosamine(anhydrous)N-Acetylmuramyl-tripeptide [periplasm]. Murein lytic transglycosylase (murein4p3p) (periplasm) (No2), encoded by slt [b4392].
- 3.2039e-07 prot_P0A935 [cytosol] + pmet_MLTGY2pp [periplasm] → N-Acetyl-D-glucosamine(anhydrous)N-Acetylmuramyl-tetrapeptide [periplasm] + N-Acetyl-D-glucosamine(anhydrous)N-Acetylmuramyl-tripeptide [periplasm]. Murein lytic transglycosylase (murein4p3p) (periplasm) (No3), encoded by mltA [b2813].
- 3.2039e-07 prot_P41052 [cytosol] + pmet_MLTGY2pp [periplasm] → N-Acetyl-D-glucosamine(anhydrous)N-Acetylmuramyl-tetrapeptide [periplasm] + N-Acetyl-D-glucosamine(anhydrous)N-Acetylmuramyl-tripeptide [periplasm]. Murein lytic transglycosylase (murein4p3p) (periplasm) (No4), encoded by mltB [b2701].
- 3.2039e-07 prot_P0C960 [cytosol] + pmet_MLTGY2pp [periplasm] → N-Acetyl-D-glucosamine(anhydrous)N-Acetylmuramyl-tetrapeptide [periplasm] + N-Acetyl-D-glucosamine(anhydrous)N-Acetylmuramyl-tripeptide [periplasm]. Murein lytic transglycosylase (murein4p3p) (periplasm) (No5), encoded by emtA [b1193].
- 3.2039e-07 prot_P0AGC5 [cytosol] + pmet_MLTGY2pp [periplasm] → N-Acetyl-D-glucosamine(anhydrous)N-Acetylmuramyl-tetrapeptide [periplasm] + N-Acetyl-D-glucosamine(anhydrous)N-Acetylmuramyl-tripeptide [periplasm]. Murein lytic transglycosylase (murein4p3p) (periplasm) (No6), encoded by mltF [b2558].
- 3.2039e-07 prot_P0AEZ7 [cytosol] + pmet_MLTGY2pp [periplasm] → N-Acetyl-D-glucosamine(anhydrous)N-Acetylmuramyl-tetrapeptide [periplasm] + N-Acetyl-D-glucosamine(anhydrous)N-Acetylmuramyl-tripeptide [periplasm]. Murein lytic transglycosylase (murein4p3p) (periplasm) (No7), encoded by mltD [b0211].
- 3.2039e-07 prot_P28306 [cytosol] + pmet_MLTGY2pp [periplasm] → N-Acetyl-D-glucosamine(anhydrous)N-Acetylmuramyl-tetrapeptide [periplasm] + N-Acetyl-D-glucosamine(anhydrous)N-Acetylmuramyl-tripeptide [periplasm]. Murein lytic transglycosylase (murein4p3p) (periplasm) (No8), encoded by mltG [b1097].
- 3.2039e-07 prot_P0AGC3 [cytosol] + pmet_MLTGY4pp [periplasm] → N-Acetyl-D-glucosamine(anhydrous)N-Acetylmuramyl-tetrapeptide [periplasm] + Two disacharide linked murein units, tetrapeptide corsslinked tetrapeptide (A2pm->D-ala) (middle of chain) [periplasm]. Murein lytic transglycosylase (murein4px4p4p) (periplasm) (No1), encoded by slt [b4392].
- 3.2039e-07 prot_P0A935 [cytosol] + pmet_MLTGY4pp [periplasm] → N-Acetyl-D-glucosamine(anhydrous)N-Acetylmuramyl-tetrapeptide [periplasm] + Two disacharide linked murein units, tetrapeptide corsslinked tetrapeptide (A2pm->D-ala) (middle of chain) [periplasm]. Murein lytic transglycosylase (murein4px4p4p) (periplasm) (No2), encoded by mltA [b2813].
- 3.2039e-07 prot_P41052 [cytosol] + pmet_MLTGY4pp [periplasm] → N-Acetyl-D-glucosamine(anhydrous)N-Acetylmuramyl-tetrapeptide [periplasm] + Two disacharide linked murein units, tetrapeptide corsslinked tetrapeptide (A2pm->D-ala) (middle of chain) [periplasm]. Murein lytic transglycosylase (murein4px4p4p) (periplasm) (No3), encoded by mltB [b2701].
- 3.2039e-07 prot_P0C960 [cytosol] + pmet_MLTGY4pp [periplasm] → N-Acetyl-D-glucosamine(anhydrous)N-Acetylmuramyl-tetrapeptide [periplasm] + Two disacharide linked murein units, tetrapeptide corsslinked tetrapeptide (A2pm->D-ala) (middle of chain) [periplasm]. Murein lytic transglycosylase (murein4px4p4p) (periplasm) (No4), encoded by emtA [b1193].
- 3.2039e-07 prot_P0C066 [cytosol] + pmet_MLTGY4pp [periplasm] → N-Acetyl-D-glucosamine(anhydrous)N-Acetylmuramyl-tetrapeptide [periplasm] + Two disacharide linked murein units, tetrapeptide corsslinked tetrapeptide (A2pm->D-ala) (middle of chain) [periplasm]. Murein lytic transglycosylase (murein4px4p4p) (periplasm) (No5), encoded by mltC [b2963].
- 3.2039e-07 prot_P0AGC5 [cytosol] + pmet_MLTGY4pp [periplasm] → N-Acetyl-D-glucosamine(anhydrous)N-Acetylmuramyl-tetrapeptide [periplasm] + Two disacharide linked murein units, tetrapeptide corsslinked tetrapeptide (A2pm->D-ala) (middle of chain) [periplasm]. Murein lytic transglycosylase (murein4px4p4p) (periplasm) (No6), encoded by mltF [b2558].
- 3.2039e-07 prot_P0AEZ7 [cytosol] + pmet_MLTGY4pp [periplasm] → N-Acetyl-D-glucosamine(anhydrous)N-Acetylmuramyl-tetrapeptide [periplasm] + Two disacharide linked murein units, tetrapeptide corsslinked tetrapeptide (A2pm->D-ala) (middle of chain) [periplasm]. Murein lytic transglycosylase (murein4px4p4p) (periplasm) (No7), encoded by mltD [b0211].
- 3.2039e-07 prot_P28306 [cytosol] + pmet_MLTGY4pp [periplasm] → N-Acetyl-D-glucosamine(anhydrous)N-Acetylmuramyl-tetrapeptide [periplasm] + Two disacharide linked murein units, tetrapeptide corsslinked tetrapeptide (A2pm->D-ala) (middle of chain) [periplasm]. Murein lytic transglycosylase (murein4px4p4p) (periplasm) (No8), encoded by mltG [b1097].
- ATP [cytosol] + Phosphatidylethanolamine (dioctadec-11-enoyl, n-C18:1) [cytosol] + H2O [cytosol] + 9.7466e-07 prot_P60752 [cytosol] → H+ [cytosol] + ADP [cytosol] + Phosphate [cytosol] + Phosphatidylethanolamine (dioctadec-11-enoyl, n-C18:1) [periplasm]. Phosphatidylethanolamine transport via ABC system (n-C18:1, periplasm) (No1), encoded by msbA [b0914].
- H2O [periplasm] + Phosphatidylethanolamine (dioctadec-11-enoyl, n-C18:1) [periplasm] + 3.3069e-06 prot_P0A921 [cytosol] → Octadecenoate (n-C18:1) [periplasm] + H+ [periplasm] + 2-Acyl-sn-glycero-3-phosphoethanolamine (n-C18:1) [periplasm]. Phospholipase A1 (phosphatidylethanolamine, n-C18:1) (periplasm) (No1), encoded by pldA [b3821].
- H2O [periplasm] + Phosphatidylethanolamine (dioctadec-11-enoyl, n-C18:1) [periplasm] + 3.3069e-06 prot_P0A921 [cytosol] → Octadecenoate (n-C18:1) [periplasm] + 1-Acyl-sn-glycero-3-phosphoethanolamine (n-C18:1) [periplasm] + H+ [periplasm]. Phospholipase A2 (phosphatidylethanolamine, n-C18:1) (periplasm) (No1), encoded by pldA [b3821].
- H2O [periplasm] + 1-Acyl-sn-glycero-3-phosphoethanolamine (n-C18:1) [periplasm] + 2.4582e-08 prot_P0ADA1 [cytosol] → Octadecenoate (n-C18:1) [periplasm] + H+ [periplasm] + Sn-Glycero-3-phosphoethanolamine [periplasm]. Lysophospholipase L1 (2-acylglycerophosphoethanolamine, n-C18:1) (periplasm) (No1), encoded by tesA [b0494].
- Fused thiol:disulfide interchange protein (reduced) [cytosol] + Periplasmic disulfide isomerase/thiol-disulphide oxidase (oxidized) [periplasm] + 7.716e-05 prot_P36655 [cytosol] + 7.716e-05 prot_P77202 [cytosol] → Fused thiol:disulfide interchange protein (oxidized) [cytosol] + Periplasmic disulfide isomerase/thiol-disulphide oxidase (reduced) [periplasm]. Thiol:disulfide reductase (DsbG) (No1), encoded by dsbG [b0604] and dsbD [b4136].
- 2 H+ [cytosol] + Formate [periplasm] + Ubiquinone-8 [cytosol] → pmet_FDH4pp [cytosol]. Formate dehydrogenase (quinone-8) (periplasm) (arm), encoded by (fdoH [b3893] and fdoG [b3894] and fdoI [b3892]) or (fdnG [b1474] and fdnI [b1476] and fdnH [b1475]).
- pmet_FDH4pp [cytosol] + 2.5322e-07 prot_P0AAJ5 [cytosol] + 2.5322e-07 prot_P0AEL0 [cytosol] + 2.5322e-07 prot_P32176 [cytosol] → H+ [periplasm] + Ubiquinol-8 [cytosol] + CO2 [periplasm]. Formate dehydrogenase (quinone-8) (periplasm) (No1), encoded by fdoH [b3893] and fdoG [b3894] and fdoI [b3892].
- pmet_FDH4pp [cytosol] + 2.3148e-05 prot_P0AAJ3 [cytosol] + 2.3148e-05 prot_P0AEK7 [cytosol] + 2.3148e-05 prot_P24183 [cytosol] → H+ [periplasm] + Ubiquinol-8 [cytosol] + CO2 [periplasm]. Formate dehydrogenase (quinone-8) (periplasm) (No2), encoded by fdnG [b1474] and fdnI [b1476] and fdnH [b1475].
- Phosphoenolpyruvate [cytosol] + Arbutin [periplasm] → pmet_ARBTptspp [cytosol]. Arbutin transport via PEP:Pyr PTS (periplasm) (arm), encoded by (bglF [b3722] and ptsI [b2416] and ptsH [b2415]) or (ascF [b2715] and ptsI [b2416] and ptsH [b2415]).
- ATP [cytosol] + Selenate [periplasm] + H2O [cytosol] → pmet_SELabcpp [cytosol]. Selenatenate transport via ABC system (periplasm) (arm), encoded by (cysW [b2423] and cysA [b2422] and cysP [b2425] and cysU [b2424]) or (cysW [b2423] and cysA [b2422] and sbp [b3917] and cysU [b2424]).
- Poly-?-1,6-N-acetyl-D-glucosamine [cytosol] + 3.9683e-06 prot_P69432 [cytosol] + 3.9683e-06 prot_P75905 [cytosol] → Poly-?-1,6-N-acetyl-D-glucosamine [periplasm]. Transport of poly-?-1,6-N-acetyl-D-glucosamine (poly-?-1,6-N-acetyl-D-glucosamine synthase) (No1), encoded by pgaD [b1021] and pgaC [b1022].
- H2O [periplasm] + FMN [periplasm] + 7.3486e-07 prot_P00634 [cytosol] → Riboflavin [periplasm] + Phosphate [periplasm]. Acid phosphatase (FMN) (No1), encoded by phoA [b0383].
- Selenite [periplasm] + ATP [cytosol] + H2O [cytosol] → pmet_SLNTabcpp [periplasm]. Selenite ABC transporter (periplasm) (arm), encoded by (cysW [b2423] and cysA [b2422] and cysP [b2425] and cysU [b2424]) or (cysW [b2423] and cysA [b2422] and sbp [b3917] and cysU [b2424]).
- 0.00020886 prot_P0A6H8 [cytosol] + pmet_CLPNS180pp_REV [periplasm] → 2 Phosphatidylglycerol (dioctadecanoyl, n-C18:0) [periplasm]. Cardiolipin synthase (periplasmic, n-C18:0) (reversible) (No1), encoded by clsA [b1249].
- 0.00020886 prot_P0AA84 [cytosol] + pmet_CLPNS180pp_REV [periplasm] → 2 Phosphatidylglycerol (dioctadecanoyl, n-C18:0) [periplasm]. Cardiolipin synthase (periplasmic, n-C18:0) (reversible) (No2), encoded by clsB [b0789].
- 0.00020886 prot_P0A6H8 [cytosol] + pmet_CLPNS181pp_REV [periplasm] → 2 Phosphatidylglycerol (dioctadec-11-enoyl, n-C18:1) [periplasm]. Cardiolipin synthase (periplasmic, n-C18:1) (reversible) (No1), encoded by clsA [b1249].
- 0.00020886 prot_P0AA84 [cytosol] + pmet_CLPNS181pp_REV [periplasm] → 2 Phosphatidylglycerol (dioctadec-11-enoyl, n-C18:1) [periplasm]. Cardiolipin synthase (periplasmic, n-C18:1) (reversible) (No2), encoded by clsB [b0789].
- 0.00020886 prot_P0AA84 [cytosol] + pmet_CLPNS120pp_REV [periplasm] → 2 Phosphatidylglycerol (didodecanoyl, n-C12:0) [periplasm]. Cardiolipin synthase (periplasmic, n-C12:0) (reversible) (No1), encoded by clsB [b0789].
- 0.00020886 prot_P0A6H8 [cytosol] + pmet_CLPNS120pp_REV [periplasm] → 2 Phosphatidylglycerol (didodecanoyl, n-C12:0) [periplasm]. Cardiolipin synthase (periplasmic, n-C12:0) (reversible) (No2), encoded by clsA [b1249].
- 0.00020886 prot_P0AA84 [cytosol] + pmet_CLPNS160pp_REV [periplasm] → 2 Phosphatidylglycerol (dihexadecanoyl, n-C16:0) [periplasm]. Cardiolipin synthase (periplasmic, n-C16:0) (reversible) (No1), encoded by clsB [b0789].
- 0.00020886 prot_P0A6H8 [cytosol] + pmet_CLPNS160pp_REV [periplasm] → 2 Phosphatidylglycerol (dihexadecanoyl, n-C16:0) [periplasm]. Cardiolipin synthase (periplasmic, n-C16:0) (reversible) (No2), encoded by clsA [b1249].
- 0.00020886 prot_P0A6H8 [cytosol] + pmet_CLPNS161pp_REV [periplasm] → 2 Phosphatidylglycerol (dihexadec-9-enoyl, n-C16:1) [periplasm]. Cardiolipin synthase (periplasmic, n-C16:1) (reversible) (No1), encoded by clsA [b1249].
- 0.00020886 prot_P0AA84 [cytosol] + pmet_CLPNS161pp_REV [periplasm] → 2 Phosphatidylglycerol (dihexadec-9-enoyl, n-C16:1) [periplasm]. Cardiolipin synthase (periplasmic, n-C16:1) (reversible) (No2), encoded by clsB [b0789].
- 0.00020886 prot_P0A6H8 [cytosol] + pmet_CLPNS140pp_REV [periplasm] → 2 Phosphatidylglycerol (ditetradecanoyl, n-C14:0) [periplasm]. Cardiolipin synthase (periplasmic, n-C14:0) (reversible) (No1), encoded by clsA [b1249].
- 0.00020886 prot_P0AA84 [cytosol] + pmet_CLPNS140pp_REV [periplasm] → 2 Phosphatidylglycerol (ditetradecanoyl, n-C14:0) [periplasm]. Cardiolipin synthase (periplasmic, n-C14:0) (reversible) (No2), encoded by clsB [b0789].
- 0.00020886 prot_P0A6H8 [cytosol] + pmet_CLPNS141pp_REV [periplasm] → 2 Phosphatidylglycerol (ditetradec-7-enoyl, n-C14:1) [periplasm]. Cardiolipin synthase (periplasmic, n-C14:1) (reversible) (No1), encoded by clsA [b1249].
- 0.00020886 prot_P0AA84 [cytosol] + pmet_CLPNS141pp_REV [periplasm] → 2 Phosphatidylglycerol (ditetradec-7-enoyl, n-C14:1) [periplasm]. Cardiolipin synthase (periplasmic, n-C14:1) (reversible) (No2), encoded by clsB [b0789].